A KEGG organism pathway
Organism: Corynebacterium pseudotuberculosis P54B96 (Prokaryotes > Bacteria > Actinomycetota > Corynebacterium)
Genes are placed on KEGG's reference pathway by orthology. The organism may not use every step.

## Reactions
- L-Selenocysteine => L-Alanine + Hydrogen selenide. L-Selenocysteine + Reduced acceptor <=> Hydrogen selenide + L-Alanine + Acceptor (R03599, EC 4.4.1.16). Catalysed by cysteine desulfurase / selenocysteine lyase: csdA (CpP54B96_1107).
- Selenohomocysteine => L-Selenomethionine. Selenohomocysteine + 5-Methyltetrahydropteroyltri-L-glutamate <=> L-Selenomethionine + Tetrahydropteroyltri-L-glutamate (R09365, EC 2.1.1.13). Catalysed by 5-methyltetrahydrofolate--homocysteine methyltransferase: metH (CpP54B96_1066).
- L-Selenomethionine => Selenomethionyl-tRNA(Met). ATP + L-Selenomethionine + tRNA(Met) <=> AMP + Diphosphate + Selenomethionyl-tRNA(Met) (R04773, EC 6.1.1.10). Catalysed by methionyl-tRNA synthetase: metG (CpP54B96_0690).
- Selenite => Hydrogen selenide. Hydrogen selenide + 3 NADP+ + 3 H2O <=> Selenite + 3 NADPH + 5 H+ (R03596, EC 1.8.1.9). Catalysed by thioredoxin reductase (NADPH): trxB (CpP54B96_2134).
- Methylselenic acid => Methaneselenol. 2 NADPH + 2 H+ + Methylselenic acid <=> 2 NADP+ + 2 H2O + Methaneselenol (R09372, EC 1.8.1.9). Catalysed by thioredoxin reductase (NADPH): trxB.

Name of this pathway: Selenocompound metabolism - Corynebacterium pseudotuberculosis P54B96
KEGG pathway cpp00450
Class: Metabolism > Metabolism of other amino acids
